One subsystem of Achromobacter xylosoxidans GCA_001957065.1 (cristalzucsd/Achromobacter_xylosoxidans), a genome-scale metabolic model of Achromobacter xylosoxidans: 6 reactions.
The model file names no subsystems; reactions are grouped by the subsystem or pathway that their identifiers have in BiGG, VMH, KEGG or MetaCyc, so a group may be only a fragment of its pathway.

Boundary reactions, cytoplasm, leaves the system: S-Adenosyl-4-methylthio-2-oxobutanoate; 5'-deoxyribose; Oxamate; Aminoacetaldehyde; P-Cresol; (2R,4S)-2-methyl-2,3,3,4-tetrahydroxytetrahydrofuran.

Subsystem: Intracellular demand